One subsystem of EMBL GEMs Helicobacter bilis AAQJH, a genome-scale metabolic model of Helicobacter bilis AAQJH: 3 reactions and 9 genes.
The model file names no subsystems; reactions are grouped by the subsystem or pathway that their identifiers have in BiGG, VMH, KEGG or MetaCyc, so a group may be only a fragment of its pathway.

1. BC10 new
   2 H+ [cytosol] + 2 Ferricytochrome c-553 [cytosol] + Menaquinol 6 [cytosol] → 4 H+ [extracellular space] + Menaquinone 6 [cytosol] + 2 Ferrocytochrome c-553 [cytosol]
   Genes: WP_005217860.1 and WP_077388485.1 and WP_077389163.1 and WP_077389165.1

2. HYDA1
   2 H+ [cytosol] + H2 [extracellular space] + Menaquinone 6 [cytosol] → 2 H+ [extracellular space] + Menaquinol 6 [cytosol]
   Genes: WP_005218586.1 and WP_077389364.1 and WP_077389366.1 and WP_077389368.1

3. LDH D1
   D-Lactate + Menaquinone 6 → Pyruvate + Menaquinol 6  (cytosol)
   Genes: WP_077388762.1

Genes: WP_005217860.1, WP_077388485.1, WP_077389163.1, WP_077389165.1, WP_005218586.1, WP_077389364.1, WP_077389366.1, WP_077389368.1, WP_077388762.1

Subsystem: Respiratory chain